Biosynthesis of 12-, 14- and 16-membered macrolides in Hyphomonas polymorpha PS728
Subsystem of 1280954.3 (emmamglass/ProbioticsAndWomensHealth), a genome-scale metabolic model of Hyphomonas polymorpha PS728. It holds 8 reactions and 3 genes.
The model file names no subsystems; reactions are grouped by the subsystem or pathway that their identifiers have in BiGG, VMH, KEGG or MetaCyc, so a group may be only a fragment of its pathway.
Gene identifiers with a prefix, such as sma:SAVERM_943, appear to be sequence matches in KEGG and can belong to other species.

1. rxn04323, EC 1.14.13.185
   YC-17 + NADPH + O2 + H+ => Neomethymycin + H2O + NADP  (cytosol)
   Genes: ag:AAC68886

2. rxn04324
   NADPH + O2 + H+ + YC-17 => Methymycin + H2O + NADP  (cytosol)
   Genes: ag:AAC68886

3. rxn04325
   Narbomycin + NADPH + O2 + H+ => Pikromycin + H2O + NADP  (cytosol)
   Genes: ag:AAC68886

4. R06483
   9 NADPH + 21 H+ + 7 Malonyl-CoA + Isobutyryl-CoA + 5 L-methylmalonyl-CoA <=> 6,8a-Seco-6,8a-deoxy-5-oxoavermectin ''1b'' aglycone + 6 H2O + 9 NADP + 13 CoA + 12 CO2  (cytosol)
   Genes: sma:SAVERM_943

5. R06482
   9 NADPH + 21 H+ + 7 Malonyl-CoA + Isobutyryl-CoA + 5 L-methylmalonyl-CoA <=> 6,8a-Seco-6,8a-deoxy-5-oxoavermectin ''2b'' aglycone + 5 H2O + 9 NADP + 13 CoA + 12 CO2  (cytosol)
   Genes: sma:SAVERM_943

6. R06480
   2-Methylbutyryl-CoA + 9 NADPH + 21 H+ + 7 Malonyl-CoA + 5 L-methylmalonyl-CoA <=> 6,8a-Seco-6,8a-deoxy-5-oxoavermectin ''2a'' aglycone + 5 H2O + 9 NADP + 13 CoA + 12 CO2  (cytosol)
   Genes: sma:SAVERM_943

7. R06481
   9 NADPH + 21 H+ + 7 Malonyl-CoA + 2-Methylbutyryl-CoA + 5 L-methylmalonyl-CoA <=> 6,8a-Seco-6,8a-deoxy-5-oxoavermectin ''1a'' aglycone + 6 H2O + 9 NADP + 13 CoA + 12 CO2  (cytosol)
   Genes: sma:SAVERM_943

8. rxn04312, EC 2.4.1.317
   dTDP-6-deoxy-D-allose + 5-O-beta-D-Mycaminosyltylonolide <=> Demethyllactenocin + dTDP  (cytosol)
   Genes: ag:CAA06512